AGORA2 Cutibacterium acnes HL046PA1: Biotin metabolism
Organism: Cutibacterium acnes HL046PA1
8 reactions and 6 genes.

1. 8-amino-7-oxononanoate synthase, EC 2.3.1.47
   L-alanine + H+ + Pimeloyl-CoA ⇌ 8-Amino-7-oxononanoate + CO2 + CoA  (cytosol)
   MetaNetX MNXR733

2. adenosylmethionine-8-amino-7-oxononanoate transaminase, EC 2.6.1.62
   8-Amino-7-oxononanoate + S-Adenosyl-L-methionine ⇌ S-Adenosyl-4-methylthio-2-oxobutanoate + 7,8-Diaminononanoate  (cytosol)
   Genes: 765094.3.1548.peg
   MetaNetX MNXR700

3. dethiobiotin synthase, EC 6.3.3.3
   ATP + CO2 + 7,8-Diaminononanoate → ADP + Dethiobiotin + 3 H+ + phosphate  (cytosol)
   Genes: 765094.3.1547.peg
   MetaNetX MNXR1455

4. Biotin synthase, EC 2.8.1.6
   S-Adenosyl-L-methionine + Dethiobiotin + Sulfur → Biotin + 5-Deoxyadenosine + H+ + L-methionine  (cytosol)
   Genes: 765094.3.2187.peg
   MetaNetX MNXR81823

5. Biotin-[Acetyl Coenzyme A-Carboxylase] Ligase, EC 6.2.1.11, 6.3.4.10, 6.3.4.11, 6.3.4.15, 6.3.4.9
   ATP + Biotin + H+ → Biotinyl-5-AMP + Diphosphate  (cytosol)
   Genes: WP_002545793.1
   Rhea 31118; KEGG R01074; MetaNetX MNXR96208

6. biotin-[acetyl-CoA-carboxylase] ligase, irreversible, EC 6.2.1.11, 6.3.4.9, 6.3.4.10, 6.3.4.11, 6.3.4.15
   Biotinyl-5-AMP + Diphosphate → ATP + Biotin + H+  (cytosol)
   Genes: WP_002545793.1
   MetaNetX MNXR934

7. Holocarboxylase Synthestase (Biotin Protein Ligase)
   Apocarboxylase (Lys residue) + Biotinyl-5-AMP → AMP + Holocarboxylase (biotin covalent bound to Lys residue of apoC) + H+  (cytosol)
   Genes: WP_002545793.1
   MetaNetX MNXR96332

8. biotin-carboxyl-carrier-protein:carbon-dioxide ligase (ADP-forming)
   Holocarboxylase (biotin covalent bound to Lys residue of apoC) + ATP + Bicarbonate → ADP + Carboxybiotin-carboxyl-carrier protein + H+ + phosphate  (cytosol)
   Genes: (unknown gene and HMPREF9592_RS01950 and unknown gene and HMPREF9592_RS01950) or WP_002517664.1

Genes: 765094.3.1548.peg, WP_002545793.1, HMPREF9592_RS01950, WP_002517664.1, 765094.3.2187.peg, 765094.3.1547.peg